Biosynthesis of secondary metabolites - Formosa sp. Hel3_A1_48 (part 1 of 2)
KEGG pathway foh01110
Organism: Formosa sp. Hel3_A1_48 (Prokaryotes > Bacteria > Bacteroidota > Formosa)
The steps and any description are KEGG's general ones. This genome's genes are matched to them by orthology.
Class: Pathway map

[Valine/isoleucine biosynthesis, pyruvate => valine / 2-oxobutanoate => isoleucine (module M00019, complete in this genome)]
Step 1: Pyruvate <=> (S)-2-Acetolactate. (S)-2-Acetolactate + CO2 <=> 2 Pyruvate (R00226, EC 2.2.1.6). Catalysed by acetolactate synthase I/II/III large subunit: FORMA_18970; acetolactate synthase I/III small subunit: FORMA_18960.
Step 2: (S)-2-Acetolactate <=> 3-Hydroxy-3-methyl-2-oxobutanoic acid (R05071, EC 1.1.1.86). Catalysed by ketol-acid reductoisomerase: FORMA_18950.
Step 3: 3-Hydroxy-3-methyl-2-oxobutanoic acid <=> (R)-2,3-Dihydroxy-3-methylbutanoate. (R)-2,3-Dihydroxy-3-methylbutanoate + NADP+ <=> 3-Hydroxy-3-methyl-2-oxobutanoic acid + NADPH + H+ (R04440, EC 1.1.1.86). Catalysed by ketol-acid reductoisomerase: FORMA_18950.
  Alternative to steps 2-3: (S)-2-Acetolactate => (R)-2,3-Dihydroxy-3-methylbutanoate. (R)-2,3-Dihydroxy-3-methylbutanoate + NADP+ <=> (S)-2-Acetolactate + NADPH + H+ (R04439, EC 1.1.1.86). Catalysed by ketol-acid reductoisomerase: FORMA_18950.
Step 4: (R)-2,3-Dihydroxy-3-methylbutanoate <=> 3-Methyl-2-oxobutanoic acid. (R)-2,3-Dihydroxy-3-methylbutanoate <=> 3-Methyl-2-oxobutanoic acid + H2O (R04441, EC 4.2.1.9). Catalysed by dihydroxy-acid dehydratase: FORMA_18980.
Step 5: 3-Methyl-2-oxobutanoic acid <=> L-Valine. L-Valine + 2-Oxoglutarate <=> 3-Methyl-2-oxobutanoic acid + L-Glutamate (R01214, EC 2.6.1.42). Catalysed by branched-chain amino acid aminotransferase: FORMA_03800, FORMA_08180.
Step 6: New starting compound: 2-Oxobutanoate <=> (S)-2-Aceto-2-hydroxybutanoate. Pyruvate + 2-Oxobutanoate <=> (S)-2-Aceto-2-hydroxybutanoate + CO2 (R08648, EC 2.2.1.6). Catalysed by acetolactate synthase I/II/III large subunit: FORMA_18970; acetolactate synthase I/III small subunit: FORMA_18960.
Step 7: (S)-2-Aceto-2-hydroxybutanoate <=> (R)-3-Hydroxy-3-methyl-2-oxopentanoate (R05069, EC 1.1.1.86). Catalysed by ketol-acid reductoisomerase: FORMA_18950.
Step 8: (R)-3-Hydroxy-3-methyl-2-oxopentanoate <=> (R)-2,3-Dihydroxy-3-methylpentanoate. (R)-2,3-Dihydroxy-3-methylpentanoate + NADP+ <=> (R)-3-Hydroxy-3-methyl-2-oxopentanoate + NADPH + H+ (R05068, EC 1.1.1.86). Catalysed by ketol-acid reductoisomerase: FORMA_18950.
Step 9: (R)-2,3-Dihydroxy-3-methylpentanoate <=> (S)-3-Methyl-2-oxopentanoic acid. (R)-2,3-Dihydroxy-3-methylpentanoate <=> (S)-3-Methyl-2-oxopentanoic acid + H2O (R05070, EC 4.2.1.9). Catalysed by dihydroxy-acid dehydratase: FORMA_18980.
Step 10: (S)-3-Methyl-2-oxopentanoic acid <=> L-Isoleucine. L-Isoleucine + 2-Oxoglutarate <=> (S)-3-Methyl-2-oxopentanoic acid + L-Glutamate (R02199, EC 2.6.1.42). Catalysed by branched-chain amino acid aminotransferase: FORMA_03800, FORMA_08180.

[Histidine biosynthesis, PRPP => histidine (module M00026, complete in this genome)]
Step 1: 5-Phospho-alpha-D-ribose 1-diphosphate <=> 1-(5-Phospho-D-ribosyl)-ATP. 1-(5-Phospho-D-ribosyl)-ATP + Diphosphate <=> ATP + 5-Phospho-alpha-D-ribose 1-diphosphate (R01071, EC 2.4.2.17). Catalysed by ATP phosphoribosyltransferase: FORMA_18810.
Step 2: 1-(5-Phospho-D-ribosyl)-ATP <=> Phosphoribosyl-AMP. 1-(5-Phospho-D-ribosyl)-ATP + H2O <=> Phosphoribosyl-AMP + Diphosphate (R04035, EC 3.6.1.31). Catalysed by phosphoribosyl-AMP cyclohydrolase / phosphoribosyl-ATP pyrophosphohydrolase: FORMA_18880.
Step 3: Phosphoribosyl-AMP <=> 5-(5-Phospho-D-ribosylaminoformimino)-1-(5-phosphoribosyl)-imidazole-4-carboxamide. Phosphoribosyl-AMP + H2O <=> 5-(5-Phospho-D-ribosylaminoformimino)-1-(5-phosphoribosyl)-imidazole-4-carboxamide (R04037, EC 3.5.4.19). Catalysed by phosphoribosyl-AMP cyclohydrolase / phosphoribosyl-ATP pyrophosphohydrolase: FORMA_18880.
Step 4: 5-(5-Phospho-D-ribosylaminoformimino)-1-(5-phosphoribosyl)-imidazole-4-carboxamide <=> N-(5'-Phospho-D-1'-ribulosylformimino)-5-amino-1-(5''-phospho-D-ribosyl)-4-imidazolecarboxamide (R04640, EC 5.3.1.16). Catalysed by phosphoribosylformimino-5-aminoimidazole carboxamide ribotide isomerase: FORMA_18860.
Step 5: N-(5'-Phospho-D-1'-ribulosylformimino)-5-amino-1-(5''-phospho-D-ribosyl)-4-imidazolecarboxamide <=> D-erythro-1-(Imidazol-4-yl)glycerol 3-phosphate. N-(5'-Phospho-D-1'-ribulosylformimino)-5-amino-1-(5''-phospho-D-ribosyl)-4-imidazolecarboxamide + L-Glutamine <=> D-erythro-1-(Imidazol-4-yl)glycerol 3-phosphate + 1-(5'-Phosphoribosyl)-5-amino-4-imidazolecarboxamide + L-Glutamate (R04558, EC 4.3.2.10). Catalysed by imidazole glycerol-phosphate synthase subunit HisF: FORMA_18870; imidazole glycerol-phosphate synthase subunit HisH: FORMA_18850.
Step 6: D-erythro-1-(Imidazol-4-yl)glycerol 3-phosphate <=> 3-(Imidazol-4-yl)-2-oxopropyl phosphate. D-erythro-1-(Imidazol-4-yl)glycerol 3-phosphate <=> 3-(Imidazol-4-yl)-2-oxopropyl phosphate + H2O (R03457, EC 4.2.1.19). Catalysed by imidazoleglycerol-phosphate dehydratase / histidinol-phosphatase: FORMA_18840.
Step 7: 3-(Imidazol-4-yl)-2-oxopropyl phosphate <=> L-Histidinol phosphate. L-Histidinol phosphate + 2-Oxoglutarate <=> 3-(Imidazol-4-yl)-2-oxopropyl phosphate + L-Glutamate (R03243, EC 2.6.1.9). Catalysed by histidinol-phosphate aminotransferase: FORMA_18830.
Step 8: L-Histidinol phosphate <=> L-Histidinol. L-Histidinol phosphate + H2O <=> L-Histidinol + Orthophosphate (R03013, EC 3.1.3.15). Catalysed by imidazoleglycerol-phosphate dehydratase / histidinol-phosphatase: FORMA_18840.
Step 9: L-Histidinol <=> L-Histidinal. L-Histidinol + NAD+ <=> L-Histidinal + NADH + H+ (R03012, EC 1.1.1.23). Catalysed by histidinol dehydrogenase: FORMA_18820.
Step 10: L-Histidinal <=> L-Histidine. L-Histidinal + H2O + NAD+ <=> L-Histidine + NADH + H+ (R01163, EC 1.1.1.23). Catalysed by histidinol dehydrogenase: FORMA_18820.

[Heme biosynthesis, plants and bacteria, glutamate => heme (module M00121, complete in this genome)]
Step 1: L-Glutamate <=> L-Glutamyl-tRNA(Glu). tRNA(Glu) + L-Glutamate + ATP <=> L-Glutamyl-tRNA(Glu) + Diphosphate + AMP (R05578, EC 6.1.1.17). Catalysed by glutamyl-tRNA synthetase: FORMA_11960.
Step 2: L-Glutamyl-tRNA(Glu) <=> (S)-4-Amino-5-oxopentanoate. L-Glutamyl-tRNA(Glu) + NADPH + H+ <=> (S)-4-Amino-5-oxopentanoate + tRNA(Glu) + NADP+ (R04109, EC 1.2.1.70). Catalysed by glutamyl-tRNA reductase: FORMA_12780.
Step 3: (S)-4-Amino-5-oxopentanoate <=> 5-Aminolevulinate. 5-Aminolevulinate <=> (S)-4-Amino-5-oxopentanoate (R02272, EC 5.4.3.8). Catalysed by glutamate-1-semialdehyde 2,1-aminomutase: FORMA_03940, FORMA_12180.
Step 4: 5-Aminolevulinate <=> Porphobilinogen. 2 5-Aminolevulinate <=> Porphobilinogen + 2 H2O (R00036, EC 4.2.1.24). Catalysed by porphobilinogen synthase: FORMA_12740.
Step 5: Porphobilinogen <=> Hydroxymethylbilane. 4 Porphobilinogen + H2O <=> Hydroxymethylbilane + 4 Ammonia (R00084, EC 2.5.1.61). Catalysed by hydroxymethylbilane synthase: FORMA_12770.
Step 6: Hydroxymethylbilane <=> Uroporphyrinogen III. Hydroxymethylbilane <=> Uroporphyrinogen III + H2O (R03165, EC 4.2.1.75). Catalysed by uroporphyrinogen-III synthase: FORMA_05040.
Step 7: Uroporphyrinogen III <=> Coproporphyrinogen III. Uroporphyrinogen III <=> Coproporphyrinogen III + 4 CO2 (R03197, EC 4.1.1.37). Catalysed by uroporphyrinogen decarboxylase: FORMA_12760.
Step 8: Coproporphyrinogen III <=> Protoporphyrinogen IX. Coproporphyrinogen III + Oxygen <=> Protoporphyrinogen IX + 2 CO2 + 2 H2O (R03220, EC 1.3.3.3). Catalysed by coproporphyrinogen III oxidase: FORMA_12750.
Step 9: Protoporphyrinogen IX => Protoporphyrin. Protoporphyrinogen IX + 3 Acceptor <=> Protoporphyrin + 3 Reduced acceptor (R12605, EC 1.3.99.-). Catalysed by protoporphyrinogen IX oxidase: FORMA_12820.
Step 10: Protoporphyrin <=> Heme. Protoporphyrin + Fe2+ <=> Heme + 2 H+ (R00310, EC 4.98.1.1). Catalysed by protoporphyrin/coproporphyrin ferrochelatase: FORMA_12800.

[Lysine biosynthesis, DAP aminotransferase pathway, aspartate => lysine (module M00527, complete in this genome)]
Step 1: L-Aspartate <=> 4-Phospho-L-aspartate. ATP + L-Aspartate <=> ADP + 4-Phospho-L-aspartate (R00480, EC 2.7.2.4). Catalysed by aspartate kinase: FORMA_08280; bifunctional aspartokinase / homoserine dehydrogenase 1: FORMA_18660.
Step 2: 4-Phospho-L-aspartate <=> L-Aspartate 4-semialdehyde. L-Aspartate 4-semialdehyde + Orthophosphate + NADP+ <=> 4-Phospho-L-aspartate + NADPH + H+ (R02291, EC 1.2.1.11). Catalysed by aspartate-semialdehyde dehydrogenase: FORMA_11760.
Step 3: L-Aspartate 4-semialdehyde <=> (2S,4S)-4-Hydroxy-2,3,4,5-tetrahydrodipicolinate. L-Aspartate 4-semialdehyde + Pyruvate <=> (2S,4S)-4-Hydroxy-2,3,4,5-tetrahydrodipicolinate + H2O (R10147, EC 4.3.3.7). Catalysed by 4-hydroxy-tetrahydrodipicolinate synthase: FORMA_03040.
Step 4: (2S,4S)-4-Hydroxy-2,3,4,5-tetrahydrodipicolinate <=> 2,3,4,5-Tetrahydrodipicolinate. 2,3,4,5-Tetrahydrodipicolinate + NAD+ + H2O <=> (2S,4S)-4-Hydroxy-2,3,4,5-tetrahydrodipicolinate + NADH + H+ (R04198, EC 1.17.1.8). Catalysed by 4-hydroxy-tetrahydrodipicolinate reductase: FORMA_01030. Alternatively: 2,3,4,5-Tetrahydrodipicolinate + NADP+ + H2O <=> (2S,4S)-4-Hydroxy-2,3,4,5-tetrahydrodipicolinate + NADPH + H+ (R04199, EC 1.17.1.8). Catalysed by 4-hydroxy-tetrahydrodipicolinate reductase: FORMA_01030.
Step 5: 2,3,4,5-Tetrahydrodipicolinate <=> LL-2,6-Diaminoheptanedioate. LL-2,6-Diaminoheptanedioate + 2-Oxoglutarate <=> 2,3,4,5-Tetrahydrodipicolinate + L-Glutamate + H2O (R07613, EC 2.6.1.83). Catalysed by LL-diaminopimelate aminotransferase: FORMA_09380.
Step 6: LL-2,6-Diaminoheptanedioate <=> meso-2,6-Diaminoheptanedioate (R02735, EC 5.1.1.7). Catalysed by diaminopimelate epimerase: FORMA_03200.
Step 7: meso-2,6-Diaminoheptanedioate <=> L-Lysine. meso-2,6-Diaminoheptanedioate <=> L-Lysine + CO2 (R00451, EC 4.1.1.20). Catalysed by diaminopimelate decarboxylase: FORMA_01820.

[Tryptophan biosynthesis, chorismate => tryptophan (module M00023, complete in this genome)]
Step 1: Chorismate <=> Anthranilate. Chorismate + Ammonia <=> Anthranilate + Pyruvate + H2O (R00985, EC 4.1.3.27). Catalysed by anthranilate synthase component I: FORMA_06220; anthranilate synthase component II: FORMA_06230. Alternatively: Chorismate + L-Glutamine <=> Anthranilate + Pyruvate + L-Glutamate (R00986, EC 4.1.3.27). Catalysed by anthranilate synthase component I: FORMA_06220; anthranilate synthase component II: FORMA_06230.
Step 2: Anthranilate <=> N-(5-Phospho-D-ribosyl)anthranilate. N-(5-Phospho-D-ribosyl)anthranilate + Diphosphate <=> Anthranilate + 5-Phospho-alpha-D-ribose 1-diphosphate (R01073, EC 2.4.2.18). Catalysed by anthranilate phosphoribosyltransferase: FORMA_06240.
Step 3: N-(5-Phospho-D-ribosyl)anthranilate <=> 1-(2-Carboxyphenylamino)-1-deoxy-D-ribulose 5-phosphate (R03509, EC 5.3.1.24). Catalysed by phosphoribosylanthranilate isomerase: FORMA_06260.
Step 4: 1-(2-Carboxyphenylamino)-1-deoxy-D-ribulose 5-phosphate <=> Indoleglycerol phosphate. 1-(2-Carboxyphenylamino)-1-deoxy-D-ribulose 5-phosphate <=> Indoleglycerol phosphate + CO2 + H2O (R03508, EC 4.1.1.48). Catalysed by indole-3-glycerol phosphate synthase: FORMA_06250.
Step 5: Indoleglycerol phosphate <=> L-Tryptophan. L-Serine + Indoleglycerol phosphate <=> L-Tryptophan + D-Glyceraldehyde 3-phosphate + H2O (R02722, EC 4.2.1.20). Catalysed by tryptophan synthase alpha chain: FORMA_06280; tryptophan synthase beta chain: FORMA_06270.

[Threonine biosynthesis, aspartate => homoserine => threonine (module M00018, complete in this genome)]
Step 1: L-Aspartate <=> 4-Phospho-L-aspartate. Reaction R00480 (FORMA_08280, FORMA_18660), as in step 1 of module M00527.
Step 2: 4-Phospho-L-aspartate <=> L-Aspartate 4-semialdehyde. Reaction R02291 (FORMA_11760), as in step 2 of module M00527.
Step 3: L-Aspartate 4-semialdehyde <=> L-Homoserine. L-Homoserine + NAD+ <=> L-Aspartate 4-semialdehyde + NADH + H+ (R01773, EC 1.1.1.3). Catalysed by bifunctional aspartokinase / homoserine dehydrogenase 1: FORMA_18660. Alternatively: L-Homoserine + NADP+ <=> L-Aspartate 4-semialdehyde + NADPH + H+ (R01775, EC 1.1.1.3). Catalysed by bifunctional aspartokinase / homoserine dehydrogenase 1: FORMA_18660.
Step 4: L-Homoserine <=> O-Phospho-L-homoserine. ATP + L-Homoserine <=> ADP + O-Phospho-L-homoserine (R01771, EC 2.7.1.39). Catalysed by homoserine kinase: FORMA_18650.
Step 5: O-Phospho-L-homoserine <=> L-Threonine. O-Phospho-L-homoserine + H2O <=> L-Threonine + Orthophosphate (R01466, EC 4.2.3.1). Catalysed by threonine synthase: FORMA_18640.

[Lycopene biosynthesis, geranylgeranyl-PP => lycopene (module M00097, complete in this genome)]
Step 1: Geranylgeranyl diphosphate <=> Prephytoene diphosphate. 2 Geranylgeranyl diphosphate <=> Diphosphate + Prephytoene diphosphate (R02065, EC 2.5.1.32). Catalysed by 15-cis-phytoene synthase: FORMA_06000.
Step 2: Prephytoene diphosphate <=> 15-cis-Phytoene. Prephytoene diphosphate <=> Diphosphate + 15-cis-Phytoene (R04218, EC 2.5.1.32). Catalysed by 15-cis-phytoene synthase: FORMA_06000.
Step 3: 15-cis-Phytoene <=> 15,9'-dicis-Phytofluene. Reaction R09653. No gene is listed for this step.
Step 4: 15,9'-dicis-Phytofluene <=> 9,15,9'-tricis-zeta-Carotene. Reaction R09654. No gene is listed for this step.
Step 5: 9,15,9'-tricis-zeta-Carotene <=> 9,9'-dicis-zeta-Carotene. Reaction R09655. No gene is listed for this step.
Step 6: 9,9'-dicis-zeta-Carotene <=> 7,9,9'-tricis-Neurosporene. Reaction R09656. No gene is listed for this step.
Step 7: 7,9,9'-tricis-Neurosporene <=> 7,9,7',9'-tetracis-Lycopene. Reaction R09658. No gene is listed for this step.
Step 8: 7,9,7',9'-tetracis-Lycopene <=> Lycopene. Reaction R07512. No gene is listed for this step.
Step 9: From the product of step 2: 15-cis-Phytoene <=> all-trans-Phytofluene. 15-cis-Phytoene + Acceptor <=> all-trans-Phytofluene + Reduced acceptor (R09692, EC 1.3.99.28, 1.3.99.29, 1.3.99.31). Catalysed by phytoene desaturase: FORMA_05990.
Step 10: all-trans-Phytofluene <=> all-trans-zeta-Carotene. all-trans-Phytofluene + Acceptor <=> all-trans-zeta-Carotene + Reduced acceptor (R04787, EC 1.3.99.28, 1.3.99.29, 1.3.99.31). Catalysed by phytoene desaturase: FORMA_05990.
Step 11: all-trans-zeta-Carotene <=> all-trans-Neurosporene. all-trans-zeta-Carotene + Reduced acceptor + Oxygen <=> all-trans-Neurosporene + 2 H2O + Acceptor (R04798, EC 1.3.99.26, 1.3.99.28, 1.3.99.31). Catalysed by phytoene desaturase: FORMA_05990.
Step 12: all-trans-Neurosporene <=> Lycopene. all-trans-Neurosporene + Reduced acceptor + Oxygen <=> Lycopene + Acceptor + 2 H2O (R04800, EC 1.3.99.26, 1.3.99.31). Catalysed by phytoene desaturase: FORMA_05990.

[Leucine biosynthesis, 2-oxoisovalerate => 2-oxoisocaproate (module M00432, complete in this genome)]
Step 1: 3-Methyl-2-oxobutanoic acid + Acetyl-CoA <=> alpha-Isopropylmalate. alpha-Isopropylmalate + CoA <=> Acetyl-CoA + 3-Methyl-2-oxobutanoic acid + H2O (R01213, EC 2.3.3.13). Catalysed by 2-isopropylmalate synthase: FORMA_14520.
Step 2: alpha-Isopropylmalate <=> (2R,3S)-3-Isopropylmalate. alpha-Isopropylmalate <=> 2-Isopropylmaleate + H2O (R03968, EC 4.2.1.33). Catalysed by 3-isopropylmalate/(R)-2-methylmalate dehydratase large subunit: FORMA_14510; 3-isopropylmalate/(R)-2-methylmalate dehydratase small subunit: FORMA_14500. Then: (2R,3S)-3-Isopropylmalate <=> 2-Isopropylmaleate + H2O (R04001, EC 4.2.1.33). Catalysed by 3-isopropylmalate/(R)-2-methylmalate dehydratase large subunit: FORMA_14510; 3-isopropylmalate/(R)-2-methylmalate dehydratase small subunit: FORMA_14500.
Step 3: (2R,3S)-3-Isopropylmalate => 4-Methyl-2-oxopentanoate. (2R,3S)-3-Isopropylmalate + NAD+ <=> (2S)-2-Isopropyl-3-oxosuccinate + NADH + H+ (R04426, EC 1.1.1.85). Catalysed by 3-isopropylmalate dehydrogenase: FORMA_14490. Then: 4-Methyl-2-oxopentanoate + CO2 <=> (2S)-2-Isopropyl-3-oxosuccinate (R01652). Non-enzymatic.

[dTDP-L-Rha biosynthesis, Glc-1P => dTDP-L-Rha (module M00793, complete in this genome)]
Step 1: D-Glucose 1-phosphate <=> dTDP-glucose. dTTP + D-Glucose 1-phosphate <=> Diphosphate + dTDP-glucose (R02328, EC 2.7.7.24). Catalysed by glucose-1-phosphate thymidylyltransferase: FORMA_15960.
Step 2: dTDP-glucose <=> dTDP-4-oxo-6-deoxy-D-glucose. dTDP-glucose <=> dTDP-4-oxo-6-deoxy-D-glucose + H2O (R06513, EC 4.2.1.46). Catalysed by dTDP-glucose 4,6-dehydratase: FORMA_12300, FORMA_15950.
Step 3: dTDP-4-oxo-6-deoxy-D-glucose <=> dTDP-4-dehydro-beta-L-rhamnose (R06514, EC 5.1.3.13). Catalysed by dTDP-4-dehydrorhamnose 3,5-epimerase: FORMA_12110.
Step 4: dTDP-4-dehydro-beta-L-rhamnose <=> dTDP-L-rhamnose. dTDP-L-rhamnose + NADP+ <=> dTDP-4-dehydro-beta-L-rhamnose + NADPH + H+ (R02777, EC 1.1.1.133). Catalysed by dTDP-4-dehydrorhamnose reductase: FORMA_12120.

[C10-C20 isoprenoid biosynthesis, bacteria (module M00364, complete in this genome)]
Step 1: Dimethylallyl diphosphate + Isopentenyl diphosphate <=> Geranyl diphosphate. Dimethylallyl diphosphate + Isopentenyl diphosphate <=> Diphosphate + Geranyl diphosphate (R01658, EC 2.5.1.1). Catalysed by geranylgeranyl diphosphate synthase, type II: FORMA_13570.
Step 2: Geranyl diphosphate + Isopentenyl diphosphate <=> trans,trans-Farnesyl diphosphate. Geranyl diphosphate + Isopentenyl diphosphate <=> Diphosphate + trans,trans-Farnesyl diphosphate (R02003, EC 2.5.1.10). Catalysed by geranylgeranyl diphosphate synthase, type II: FORMA_13570.
Step 3: trans,trans-Farnesyl diphosphate + Isopentenyl diphosphate <=> Geranylgeranyl diphosphate. trans,trans-Farnesyl diphosphate + Isopentenyl diphosphate <=> Diphosphate + Geranylgeranyl diphosphate (R02061, EC 2.5.1.29). Catalysed by geranylgeranyl diphosphate synthase, type II: FORMA_13570.

[Riboflavin biosynthesis, plants and bacteria, GTP => riboflavin/FMN/FAD (module M00125, partly present)]
Step 1: GTP <=> 2,5-Diamino-6-(5-phospho-D-ribosylamino)pyrimidin-4(3H)-one. GTP + 4 H2O <=> Formate + 2,5-Diamino-6-(5-phospho-D-ribosylamino)pyrimidin-4(3H)-one + 2 Orthophosphate (R00425, EC 3.5.4.25). Catalysed by 3,4-dihydroxy 2-butanone 4-phosphate synthase / GTP cyclohydrolase II: FORMA_18210.
Step 2: 2,5-Diamino-6-(5-phospho-D-ribosylamino)pyrimidin-4(3H)-one <=> 5-Amino-6-(5'-phosphoribosylamino)uracil. 2,5-Diamino-6-(5-phospho-D-ribosylamino)pyrimidin-4(3H)-one + H2O <=> 5-Amino-6-(5'-phosphoribosylamino)uracil + Ammonia (R03459, EC 3.5.4.26). Catalysed by diaminohydroxyphosphoribosylaminopyrimidine deaminase / 5-amino-6-(5-phosphoribosylamino)uracil reductase: FORMA_03110.
Step 3: 5-Amino-6-(5'-phosphoribosylamino)uracil <=> 5-Amino-6-(5'-phospho-D-ribitylamino)uracil. 5-Amino-6-(5'-phospho-D-ribitylamino)uracil + NADP+ <=> 5-Amino-6-(5'-phosphoribosylamino)uracil + NADPH + H+ (R03458, EC 1.1.1.193). Catalysed by diaminohydroxyphosphoribosylaminopyrimidine deaminase / 5-amino-6-(5-phosphoribosylamino)uracil reductase: FORMA_03110.
Step 4: 5-Amino-6-(5'-phospho-D-ribitylamino)uracil <=> 5-Amino-6-(1-D-ribitylamino)uracil. Reaction R07280. No gene is listed for this step.
Step 5: New starting compound: D-Ribulose 5-phosphate <=> L-3,4-Dihydroxybutan-2-one 4-phosphate. D-Ribulose 5-phosphate <=> L-3,4-Dihydroxybutan-2-one 4-phosphate + Formate (R07281, EC 4.1.99.12). Catalysed by 3,4-dihydroxy 2-butanone 4-phosphate synthase / GTP cyclohydrolase II: FORMA_18210.
Step 6: 5-Amino-6-(1-D-ribitylamino)uracil + L-3,4-Dihydroxybutan-2-one 4-phosphate <=> 6,7-Dimethyl-8-(D-ribityl)lumazine. 5-Amino-6-(1-D-ribitylamino)uracil + L-3,4-Dihydroxybutan-2-one 4-phosphate <=> 6,7-Dimethyl-8-(D-ribityl)lumazine + 2 H2O + Orthophosphate (R04457, EC 2.5.1.78). Catalysed by 6,7-dimethyl-8-ribityllumazine synthase: FORMA_01120.
Step 7: 6,7-Dimethyl-8-(D-ribityl)lumazine <=> Riboflavin. 2 6,7-Dimethyl-8-(D-ribityl)lumazine <=> Riboflavin + 5-Amino-6-(1-D-ribitylamino)uracil (R00066, EC 2.5.1.9). Catalysed by riboflavin synthase: FORMA_10280.
Step 8: Riboflavin <=> FMN. ATP + Riboflavin <=> ADP + FMN (R00549, EC 2.7.1.26). Catalysed by riboflavin kinase / FMN adenylyltransferase: FORMA_08360.
Step 9: FMN <=> FAD. ATP + FMN <=> Diphosphate + FAD (R00161, EC 2.7.7.2). Catalysed by riboflavin kinase / FMN adenylyltransferase: FORMA_08360.

[Menaquinone biosynthesis, chorismate (+ polyprenyl-PP) => menaquinol (module M00116, partly present)]
Step 1: Chorismate <=> Isochorismate (R01717, EC 5.4.4.2). Catalysed by isochorismate synthase: FORMA_17870.
Step 2: Isochorismate <=> 2-Succinyl-5-enolpyruvyl-6-hydroxy-3-cyclohexene-1-carboxylate. Isochorismate + 2-Oxoglutarate <=> 2-Succinyl-5-enolpyruvyl-6-hydroxy-3-cyclohexene-1-carboxylate + CO2 (R08165, EC 2.2.1.9). Catalysed by 2-succinyl-5-enolpyruvyl-6-hydroxy-3-cyclohexene-1-carboxylate synthase: FORMA_17880.
Step 3: 2-Succinyl-5-enolpyruvyl-6-hydroxy-3-cyclohexene-1-carboxylate <=> (1R,6R)-6-Hydroxy-2-succinylcyclohexa-2,4-diene-1-carboxylate. Reaction R08166. No gene is listed for this step.
Step 4: (1R,6R)-6-Hydroxy-2-succinylcyclohexa-2,4-diene-1-carboxylate <=> 2-Succinylbenzoate. Reaction R04031. No gene is listed for this step.
Step 5: 2-Succinylbenzoate <=> 2-Succinylbenzoyl-CoA. ATP + 2-Succinylbenzoate + CoA <=> AMP + Diphosphate + 2-Succinylbenzoyl-CoA (R04030, EC 6.2.1.26). Catalysed by o-succinylbenzoate---CoA ligase: FORMA_17960.
Step 6: 2-Succinylbenzoyl-CoA <=> 1,4-Dihydroxy-2-naphthoyl-CoA. 2-Succinylbenzoyl-CoA <=> 1,4-Dihydroxy-2-naphthoyl-CoA + H2O (R07263, EC 4.1.3.36). Catalysed by naphthoate synthase: FORMA_17920.
Step 7: 1,4-Dihydroxy-2-naphthoyl-CoA <=> 1,4-Dihydroxy-2-naphthoate. 1,4-Dihydroxy-2-naphthoyl-CoA + H2O <=> 1,4-Dihydroxy-2-naphthoate + CoA (R07262, EC 3.1.2.28). Catalysed by 1,4-dihydroxy-2-naphthoyl-CoA hydrolase: FORMA_17860.
Step 8: 1,4-Dihydroxy-2-naphthoate + all-trans-Polyprenyl diphosphate <=> Demethylmenaquinol. all-trans-Polyprenyl diphosphate + 1,4-Dihydroxy-2-naphthoate <=> Demethylmenaquinol + Diphosphate + CO2 (R10757, EC 2.5.1.74). Catalysed by 1,4-dihydroxy-2-naphthoate polyprenyltransferase: FORMA_17930.
Step 9: Demethylmenaquinol <=> Menaquinol. Demethylmenaquinol + S-Adenosyl-L-methionine <=> Menaquinol + S-Adenosyl-L-homocysteine (R09736, EC 2.1.1.163). Catalysed by demethylmenaquinone methyltransferase / 2-methoxy-6-polyprenyl-1,4-benzoquinol methylase: FORMA_07000.

[Shikimate pathway, phosphoenolpyruvate + erythrose-4P => chorismate (module M00022, partly present)]
Step 1: Phosphoenolpyruvate + D-Erythrose 4-phosphate <=> 2-Dehydro-3-deoxy-D-arabino-heptonate 7-phosphate. Reaction R01826. No gene is listed for this step.
Step 2: 2-Dehydro-3-deoxy-D-arabino-heptonate 7-phosphate <=> 3-Dehydroquinate. 2-Dehydro-3-deoxy-D-arabino-heptonate 7-phosphate <=> 3-Dehydroquinate + Orthophosphate (R03083, EC 4.2.3.4). Catalysed by 3-dehydroquinate synthase: FORMA_00150.
Step 3: 3-Dehydroquinate <=> 3-Dehydroshikimate. 3-Dehydroquinate <=> 3-Dehydroshikimate + H2O (R03084, EC 4.2.1.10). Catalysed by 3-dehydroquinate dehydratase II: FORMA_00550.
Step 4: 3-Dehydroshikimate <=> Shikimate. Reaction R02413. No gene is listed for this step.
Step 5: Shikimate <=> Shikimate 3-phosphate. ATP + Shikimate <=> ADP + Shikimate 3-phosphate (R02412, EC 2.7.1.71). Catalysed by shikimate kinase: FORMA_05950.
Step 6: Shikimate 3-phosphate <=> 5-O-(1-Carboxyvinyl)-3-phosphoshikimate. Phosphoenolpyruvate + Shikimate 3-phosphate <=> Orthophosphate + 5-O-(1-Carboxyvinyl)-3-phosphoshikimate (R03460, EC 2.5.1.19). Catalysed by 3-phosphoshikimate 1-carboxyvinyltransferase: FORMA_09320.
Step 7: 5-O-(1-Carboxyvinyl)-3-phosphoshikimate <=> Chorismate. 5-O-(1-Carboxyvinyl)-3-phosphoshikimate <=> Chorismate + Orthophosphate (R01714, EC 4.2.3.5). Catalysed by chorismate synthase: FORMA_16370.

[Glyoxylate cycle (module M00012, partly present)]
Step 1: Acetyl-CoA + Oxaloacetate <=> Citrate. Citrate + CoA <=> Acetyl-CoA + H2O + Oxaloacetate (R00351, EC 2.3.3.1). Catalysed by citrate synthase: FORMA_07560.
Step 2: Citrate <=> cis-Aconitate. Citrate <=> cis-Aconitate + H2O (R01325, EC 4.2.1.3). Catalysed by aconitate hydratase: FORMA_06030.
Step 3: cis-Aconitate <=> Isocitrate. Isocitrate <=> cis-Aconitate + H2O (R01900, EC 4.2.1.3). Catalysed by aconitate hydratase: FORMA_06030.
Step 4: Isocitrate <=> Glyoxylate. Reaction R00479. No gene is listed for this step.
Step 5: Acetyl-CoA + Glyoxylate => (S)-Malate. Reaction R00472 or R00473 then R10612. No gene is listed for this step.
Step 6: (S)-Malate <=> Oxaloacetate. (S)-Malate + NAD+ <=> Oxaloacetate + NADH + H+ (R00342, EC 1.1.1.37). Catalysed by malate dehydrogenase: FORMA_05370.

[Pantothenate biosynthesis, valine/L-aspartate => pantothenate (module M00119, partly present)]
Step 1: L-Valine <=> 3-Methyl-2-oxobutanoic acid. Reaction R01214 (FORMA_03800, FORMA_08180), as in step 5 of module M00019.
Step 2: 3-Methyl-2-oxobutanoic acid <=> 2-Dehydropantoate. 5,10-Methylenetetrahydrofolate + 3-Methyl-2-oxobutanoic acid + H2O <=> Tetrahydrofolate + 2-Dehydropantoate (R01226, EC 2.1.2.11). Catalysed by 3-methyl-2-oxobutanoate hydroxymethyltransferase: FORMA_17820.
Step 3: 2-Dehydropantoate <=> (R)-Pantoate. Reaction R02472. No gene is listed for this step.
Step 4: New starting compound: L-Aspartate <=> beta-Alanine. L-Aspartate <=> beta-Alanine + CO2 (R00489, EC 4.1.1.11). Catalysed by aspartate 1-decarboxylase: FORMA_12910.
Step 5: (R)-Pantoate + beta-Alanine <=> Pantothenate. ATP + (R)-Pantoate + beta-Alanine <=> AMP + Diphosphate + Pantothenate (R02473, EC 6.3.2.1). Catalysed by pantoate--beta-alanine ligase: FORMA_12900.

[C5 isoprenoid biosynthesis, mevalonate pathway (module M00095, partly present)]
Step 1: Acetyl-CoA <=> Acetoacetyl-CoA. 2 Acetyl-CoA <=> CoA + Acetoacetyl-CoA (R00238, EC 2.3.1.16, 2.3.1.9). Catalysed by acetyl-CoA C-acetyltransferase: FORMA_02710; acetyl-CoA acyltransferase: FORMA_16970.
Step 2: Acetoacetyl-CoA + Acetyl-CoA <=> (S)-3-Hydroxy-3-methylglutaryl-CoA. Reaction R01978. No gene is listed for this step.
Step 3: (S)-3-Hydroxy-3-methylglutaryl-CoA <=> (R)-Mevalonate. Reaction R02082. No gene is listed for this step.
Step 4: (R)-Mevalonate <=> (R)-5-Phosphomevalonate. ATP + (R)-Mevalonate <=> ADP + (R)-5-Phosphomevalonate (R02245, EC 2.7.1.36). Catalysed by mevalonate kinase: FORMA_08740.
Step 5: (R)-5-Phosphomevalonate <=> (R)-5-Diphosphomevalonate. Reaction R03245. No gene is listed for this step.
Step 6: (R)-5-Diphosphomevalonate <=> Isopentenyl diphosphate. ATP + (R)-5-Diphosphomevalonate <=> ADP + Orthophosphate + Isopentenyl diphosphate + CO2 (R01121, EC 4.1.1.33). Catalysed by diphosphomevalonate decarboxylase: FORMA_08750.
Step 7: Isopentenyl diphosphate <=> Dimethylallyl diphosphate (R01123, EC 5.3.3.2). Catalysed by isopentenyl-diphosphate Delta-isomerase: FORMA_15330.

[Ornithine-ammonia cycle (module M00978, partly present)]
Step 1: Ammonia <=> L-Glutamine. ATP + L-Glutamate + Ammonia <=> ADP + Orthophosphate + L-Glutamine (R00253, EC 6.3.1.2). Catalysed by glutamine synthetase: FORMA_03910, FORMA_03920.
Step 2: L-Glutamine <=> Carbamoyl phosphate. 2 ATP + L-Glutamine + HCO3- + H2O <=> 2 ADP + Orthophosphate + L-Glutamate + Carbamoyl phosphate (R00575, EC 6.3.5.5). Catalysed by carbamoyl-phosphate synthase large subunit: FORMA_17180; carbamoyl-phosphate synthase small subunit: FORMA_07580.
Step 3: Carbamoyl phosphate <=> L-Citrulline. Reaction R01398. No gene is listed for this step.
Step 4: L-Citrulline <=> N-(L-Arginino)succinate. ATP + L-Citrulline + L-Aspartate <=> AMP + Diphosphate + N-(L-Arginino)succinate (R01954, EC 6.3.4.5). Catalysed by argininosuccinate synthase: FORMA_09830.
Step 5: N-(L-Arginino)succinate <=> L-Arginine. N-(L-Arginino)succinate <=> Fumarate + L-Arginine (R01086, EC 4.3.2.1). Catalysed by argininosuccinate lyase: FORMA_09750.
Step 6: L-Arginine <=> CO2 + Ammonia. Reaction R13308. No gene is listed for this step.

[Phenylalanine biosynthesis, chorismate => phenylpyruvate => phenylalanine (module M00024, partly present)]
Step 1: Chorismate <=> Prephenate (R01715, EC 5.4.99.5). Catalysed by chorismate mutase: FORMA_09360.
Step 2: Prephenate <=> Phenylpyruvate. Prephenate <=> Phenylpyruvate + H2O + CO2 (R01373, EC 4.2.1.51). Catalysed by prephenate dehydratase: FORMA_09390.
Step 3: Phenylpyruvate <=> L-Phenylalanine. L-Phenylalanine + 2-Oxoglutarate <=> Phenylpyruvate + L-Glutamate (R00694, EC 2.6.1.1, 2.6.1.9). Catalysed by aspartate aminotransferase: FORMA_06500, FORMA_06970; histidinol-phosphate aminotransferase: FORMA_18830.

[Zeaxanthin biosynthesis, lycopene => beta-carotene => zeaxanthin (module M01045, partly present)]
Step 1: Lycopene <=> gamma-Carotene. Reaction R05341. No gene is listed for this step.
Step 2: gamma-Carotene <=> beta-Carotene. Reaction R03824. No gene is listed for this step.
Step 3: beta-Carotene <=> beta-Cryptoxanthin. beta-Carotene + 2 Reduced ferredoxin + H+ + Oxygen <=> beta-Cryptoxanthin + 2 Oxidized ferredoxin + H2O (R07558, EC 1.14.15.24). Catalysed by beta-carotene 3-hydroxylase: FORMA_06010.
Step 4: beta-Cryptoxanthin <=> Zeaxanthin. beta-Cryptoxanthin + 2 Reduced ferredoxin + H+ + Oxygen <=> Zeaxanthin + 2 Oxidized ferredoxin + H2O (R07559, EC 1.14.15.24). Catalysed by beta-carotene 3-hydroxylase: FORMA_06010.

[Further reactions]
  3-Oxo-OPC8-CoA <=> OPC6-CoA. OPC6-CoA + Acetyl-CoA <=> CoA + 3-Oxo-OPC8-CoA (R07891, EC 2.3.1.16). Catalysed by acetyl-CoA acyltransferase: FORMA_16970.
  3-Oxo-OPC6-CoA <=> OPC4-CoA. OPC4-CoA + Acetyl-CoA <=> CoA + 3-Oxo-OPC6-CoA (R07895, EC 2.3.1.16). Catalysed by acetyl-CoA acyltransferase: FORMA_16970.
  3-Oxo-OPC4-CoA <=> (+)-7-Isojasmonic acid CoA. (+)-7-Isojasmonic acid CoA + Acetyl-CoA <=> CoA + 3-Oxo-OPC4-CoA (R07899, EC 2.3.1.16). Catalysed by acetyl-CoA acyltransferase: FORMA_16970.
  (S)-3-Hydroxy-3-methylglutaryl-CoA <=> (R)-Mevalonate. (R)-Mevalonate + CoA + 2 NAD+ <=> (S)-3-Hydroxy-3-methylglutaryl-CoA + 2 NADH + 2 H+ (R02081, EC 1.1.1.88). Catalysed by hydroxymethylglutaryl-CoA reductase: FORMA_04110.
  Glycine <=> L-Serine. 5,10-Methylenetetrahydrofolate + Glycine + H2O <=> Tetrahydrofolate + L-Serine (R00945, EC 2.1.2.1). Catalysed by glycine hydroxymethyltransferase: FORMA_18680.
